Glyoxylate and dicarboxylate metabolism in an organism or community that the file does not name
Subsystem of MegaModel for ASV00125;seqs=240088;samples=1074 from 3 members (ModelSEED/MicrobiomeNotebooks), a genome-scale metabolic model of an organism or community that the file does not name. It holds 5 reactions and 7 genes.
The model file names no subsystems; reactions are grouped by the subsystem or pathway that their identifiers have in BiGG, VMH, KEGG or MetaCyc, so a group may be only a fragment of its pathway.

1. 2-dehydro-3-deoxy-phosphogluconate aldolase (DDPGA), EC 4.1.2.14
   4-hydroxy-2-oxoglutarate(2-) <=> glyoxylate + Pyruvate  (cytosol)
   Genes: (ASJ35_RS16795 or ASJ35_RS09405) and (ASJ35_RS09405 or ASJ35_RS16795)

2. Glyoxylate Oxidase (GLXO1)
   glyoxylate + H2O + NAD+ => oxalate(2-) + 2 H+ + NADH  (cytosol)
   Genes: ASJ35_RS16695 or ASJ35_RS12645

3. Glycolate oxidase (GLYCTO1), EC 1.1.3.15
   glycolate + O2 => Hydrogen peroxide + glyoxylate  (cytosol)
   Genes: ASJ35_RS15190 and unknown gene

4. tartronate semialdehyde reductase irreversible (TRSAR)
   2-Hydroxy-3-oxopropanoate + H+ + NADH => D-glycerate + NAD+  (cytosol)
   Genes: TQ39_RS13120 or TQ39_RS14735

5. tartronate semialdehyde reductase, NADP (TRSARry), EC 1.1.1.60
   2-Hydroxy-3-oxopropanoate + H+ + NADPH <=> D-glycerate + NADP+  (cytosol)
   Genes: TQ39_RS14735 or TQ39_RS13120